Glycerophospholipid metabolism in Escherichia coli KTE187 (part 1 of 2)
Subsystem of AGORA2 Escherichia coli KTE187, a genome-scale metabolic model of Escherichia coli KTE187, version 2.01. It holds 204 reactions and 73 genes.

- 2-Acyl-1-(1-Alkenyl)-Sn-Glycero-3-Phosphate + H2O <=> 1-Alkenyl-2-acylglycerol + 2 H+ + phosphate in the cytosol. 2-Acyl-1-(1-alkenyl)-sn-glycero-3-phosphate hydrolase, encoded by WP_001298457.1.
- 1-Alkenyl-2-acylglycerol + CDPcholine <=> Choline plasmalogen + CMP + H+ in the cytosol. CDPcholine:1-alkenyl-2-acylglycerol cholinephosphotransferase, encoded by WP_001296197.1.
- 1-alkyl-sn-glycerol 3-phosphate(1-) + Acetyl-CoA + H+ <=> 2-Acetyl-1-alkyl-sn-glycero-3-phosphate + CoA in the cytosol. Acetyl-CoA:1-alkyl-sn-glycero-3-phosphate 2-O-acetyltransferase, encoded by WP_000989441.1 or A13K_RS11910.
- 14-methyl-hexa-decanoyl-ACP + CoA <=> acyl carrier protein + fa12coa,Anteiso-C17:0 CoA Anteisoheptadecanoyl-CoA in the cytosol. 14-methyl-hexa-decanoyl-ACP[acyl-carrier-protein] transferase (EC 2.3.1.180), encoded by A13K_RS15140 or A13K_RS10390. MetaNetX MNXR53361.
- 2-methylbutanoyl-CoA(4-) + acyl carrier protein <=> 2-methylbutanoyl-ACP,2-methylbutyryl-ACP + CoA in the cytosol. 2-methylbutanoyl-CoA[acyl-carrier-protein] transferase (EC 2.3.1.180), encoded by A13K_RS15140 or A13K_RS10390. MetaNetX MNXR53357.
- 12-methyl-tetra-decanoyl-ACP + CoA <=> acyl carrier protein + fa4coa,Anteiso-C15:0 CoA Anteisopentadecanoyl-CoA in the cytosol. 12-methyl-tetra-decanoyl-ACP[acyl-carrier-protein] transferase (EC 2.3.1.180), encoded by A13K_RS15140 or A13K_RS10390. MetaNetX MNXR53360.
- acyl carrier protein + isobutyryl-CoA(4-) <=> 2-methylpropionyl-ACP,isobutyryl-ACP + CoA in the cytosol. 2-methylpropionyl-CoA[acyl-carrier-protein] transferase (EC 2.3.1.180), encoded by A13K_RS15140 or A13K_RS10390. MetaNetX MNXR53359.
- 14-methyl-pentadecanoyl-ACP + CoA <=> acyl carrier protein + fa6coa,Iso-C16:0 CoA Isohexadecanoyl-CoA in the cytosol. 14-methyl-pentadecanoyl-ACP[acyl-carrier-protein] transferase (EC 2.3.1.180), encoded by A13K_RS10390 or A13K_RS15140. MetaNetX MNXR53365.
- 15-methyl-hexa-decanoyl-ACP + CoA <=> acyl carrier protein + fa11coa, Iso-C17:0 CoA Isoheptadecanoyl-CoA in the cytosol. 15-methyl-hexa-decanoyl-ACP[acyl-carrier-protein] transferase (EC 2.3.1.180), encoded by A13K_RS10390 or A13K_RS15140. MetaNetX MNXR53363.
- 13-methyl-tetra-decanoyl-ACP + CoA <=> acyl carrier protein + fa3coa,Iso-C15:0 CoA Isopentadecanoyl-CoA in the cytosol. 13-methyl-tetra-decanoyl-ACP[acyl-carrier-protein] transferase (EC 2.3.1.180), encoded by A13K_RS15140 or A13K_RS10390. MetaNetX MNXR53362.
- 12-methyl-tridecanoyl-ACP + CoA <=> acyl carrier protein + fa1coa,Iso-C14:0 CoA Isotetradecanoyl-CoA in the cytosol. 12-methyl-tridecanoyl-ACP[acyl-carrier-protein] transferase (EC 2.3.1.180), encoded by A13K_RS10390 or A13K_RS15140. MetaNetX MNXR53364.
- acyl carrier protein + Isovaleryl-CoA <=> 3-methylbutanoyl-ACP,isovaleryl-ACP + CoA in the cytosol. 3-methylbutanoyl-CoA[acyl-carrier-protein] transferase (EC 2.3.1.180), encoded by A13K_RS15140 or A13K_RS10390. MetaNetX MNXR53358.
- CoA + Palmitoyl-ACP (n-C16:0ACP) <=> acyl carrier protein + Palmitoyl-CoA (n-C16:0CoA) in the cytosol. hexadecanoyl-ACP[acyl-carrier-protein] transferase (EC 2.3.1.180), encoded by A13K_RS15140 or A13K_RS10390. MetaNetX MNXR78083.
- CoA + Octadecanoyl-ACP (n-C18:0ACP) <=> acyl carrier protein + Stearoyl-CoA (n-C18:0CoA) in the cytosol. stearyl-ACP[acyl-carrier-protein] transferase (EC 2.3.1.180), encoded by A13K_RS15140 or A13K_RS10390. MetaNetX MNXR53368.
- CoA + Myristoyl-ACP (n-C14:0ACP) <=> acyl carrier protein + Tetradecanoyl-CoA (n-C14:0CoA) in the cytosol. tetradecanoyl-ACP[acyl-carrier-protein] transferase (EC 2.3.1.180), encoded by A13K_RS10390 or A13K_RS15140. MetaNetX MNXR53366.
- 1-tetradecanoyl-sn-glycerol 3-phosphate + Tetradecanoyl-CoA (n-C14:0CoA) => CoA + 1,2-ditetradecanoyl-sn-glycerol 3-phosphate in the cytosol. myristoyl-1-acylglycerol-3-phosphate O-acyltransferase (EC 2.3.1.51), encoded by A13K_RS05280 or WP_001443202.1 or WP_000965712.1. MetaNetX MNXR94333.
- CTP + H+ + 1,2-ditetradecanoyl-sn-glycerol 3-phosphate => CDP-1,2-ditetradecanoylglycerol + Diphosphate in the cytosol. CDP-diacylglycerol synthetase (n-C14:0) (EC 2.7.7.41), encoded by A13K_RS19445 or WP_000922441.1. MetaNetX MNXR82152.
- CDP-1,2-ditetradecanoylglycerol + H2O => CMP + 2 H+ + 1,2-ditetradecanoyl-sn-glycerol 3-phosphate in the cytosol. CDP-Diacylglycerol pyrophostatase (n-C14:0) (EC 3.6.1.26), encoded by WP_001298413.1 or A13K_RS00360. MetaNetX MNXR81884.
- CDP-1,2-ditetradecanoylglycerol + Glycerol 3-phosphate => CMP + H+ + Phosphatidylglycerophosphate (ditetradecanoyl, n-C14:0) in the cytosol. Phosphatidylglycerol synthase (n-C14:0) (EC 2.7.8.5), encoded by A13K_RS10855 or WP_001160187.1. MetaNetX MNXR69693.
- H2O + Phosphatidylglycerophosphate (ditetradecanoyl, n-C14:0) => Phosphatidylglycerol (ditetradecanoyl, n-C14:0) + phosphate in the cytosol. phosphatidylglycerol phosphate phosphatase (n-C14:0) (EC 3.1.3.27), encoded by (A13K_RS18510 or WP_000154049.1) or (WP_001256548.1 or A13K_RS13945). MetaNetX MNXR94243.
- 2 Phosphatidylglycerol (ditetradecanoyl, n-C14:0) <=> cardiolipin (tetratetradecanoyl, n-C14:0) + Glycerol in the cytosol. myristoyl-cardiolipin synthase (EC 2.7.8.-), encoded by A13K_RS16960 or A13K_RS14090. MetaNetX MNXR94338.
- 2 Phosphatidylglycerol (dihexadecanoyl, n-C16:0) <=> cardiolipin (tetrahexadecanoyl, n-C16:0) + Glycerol in the cytosol. palmitoyl-cardiolipin synthase (EC 2.7.8.-), encoded by A13K_RS16960 or A13K_RS14090. MetaNetX MNXR80553.
- 2 Phosphatidylglycerol (dioctadecanoyl, n-C18:0) <=> cardiolipin (tetraoctadecanoyl, n-C18:0) + Glycerol in the cytosol. stearoyl-cardiolipin synthase (EC 2.7.8.-), encoded by A13K_RS16960 or A13K_RS14090. MetaNetX MNXR80555.
- 2 Phosphatidylglycerol (12-methyl-tetradecanoyl, anteiso-C15) <=> cardiolipin (12-methyl-tetradecanoyl, anteiso-C15) + Glycerol in the cytosol. anteisopentadecanoyl-cardiolipin synthase (EC 2.7.8.-), encoded by A13K_RS14090 or A13K_RS16960. MetaNetX MNXR80560.
- 2 Phosphatidylglycerol (14-methyl-hexadecanoyl, anteiso-C17) <=> cardiolipin (14-methyl-hexadecanoyl, anteiso-C17) + Glycerol in the cytosol. anteisoheptadecanoyl-cardiolipin synthase (EC 2.7.8.-), encoded by A13K_RS14090 or A13K_RS16960. MetaNetX MNXR80557.
- 2 Phosphatidylglycerol (12-methyltridecanoyl, iso-C14) <=> cardiolipin (12-methyl-tridecanoyl, iso-C14) + Glycerol in the cytosol. isotetradecanoyl-cardiolipin synthase (EC 2.7.8.-), encoded by A13K_RS14090 or A13K_RS16960. MetaNetX MNXR80558.
- 2 Phosphatidylglycerol (13-methyltetradecanoyl, iso-C15) <=> cardiolipin (13-methyl-tetradecanoyl, iso-C15) + Glycerol in the cytosol. isopentadecanoyl-cardiolipin synthase (EC 2.7.8.-), encoded by A13K_RS14090 or A13K_RS16960. MetaNetX MNXR80559.
- 2 Phosphatidylglycerol (14-methylpentadecanoyl, iso-C16) <=> cardiolipin (14-methyl-pentadecanoyl, iso-C16) + Glycerol in the cytosol. isohexadecanoyl-cardiolipin synthase (EC 2.7.8.-), encoded by A13K_RS16960 or A13K_RS14090. MetaNetX MNXR80561.
- 2 Phosphatidylglycerol (15-methyl-hexadecanoyl, iso-C17) <=> cardiolipin (15-methyl-hexadecanoyl, iso-C17) + Glycerol in the cytosol. isoheptadecanoyl-cardiolipin synthase (EC 2.7.8.-), encoded by A13K_RS16960 or A13K_RS14090. MetaNetX MNXR80556.
- Glycerol + NAD+ => glycerone + H+ + NADH in the cytosol. Glycerol dehydrogenase (EC 1.1.1.6), encoded by (A13K_RS17785 or WP_000374004.1 or A13K_RS00200) or (A13K_RS00200 or WP_000374004.1 or A13K_RS17785). MetaNetX MNXR69172.
- ATP + Glycerol => ADP + Glycerol 3-phosphate + H+ in the cytosol. Glycerol Kinase (EC 2.7.1.30), encoded by WP_000136799.1 or A13K_RS00320. Rhea 21647; KEGG R00847; MetaNetX MNXR100348.
- Dodecanoyl-ACP (n-C12:0ACP) + Glycerol 3-phosphate => 1-acyl-sn-glycerol 3-phosphate(2-) + acyl carrier protein in the cytosol. glycerol-3-phosphate acyltransferase (C12:0) (EC 2.3.1.15), encoded by (A13K_RS22085 or WP_001272796.1) or (A13K_RS15150 and A13K_RS05035). MetaNetX MNXR55513.
- 1-acyl-sn-glycerol 3-phosphate(2-) + Dodecanoyl-ACP (n-C12:0ACP) => acyl carrier protein + 1,2-didodecanoyl-sn-glycerol 3-phosphate in the cytosol. 1-tetradecanoyl-sn-glycerol 3-phosphate O-acyltransferase (n-C12:0) (EC 2.3.1.51), encoded by A13K_RS05280 or WP_000965712.1 or WP_001443202.1. MetaNetX MNXR68311.
- CTP + H+ + 1,2-didodecanoyl-sn-glycerol 3-phosphate => CDP-1,2-didodecanoylglycerol + Diphosphate in the cytosol. CDP-diacylglycerol synthetase (n-C12:0) (EC 2.7.7.41), encoded by WP_000922441.1 or A13K_RS19445. MetaNetX MNXR68647.
- CDP-1,2-didodecanoylglycerol + H2O => CMP + 2 H+ + 1,2-didodecanoyl-sn-glycerol 3-phosphate in the cytosol. CDP-Diacylglycerol pyrophostatase (n-C12:0) (EC 3.6.1.26), encoded by A13K_RS00360 or WP_001298413.1. MetaNetX MNXR68488.
- CDP-1,2-didodecanoylglycerol + Glycerol 3-phosphate => CMP + H+ + Phosphatidylglycerophosphate (didodecanoyl, n-C12:0) in the cytosol. Phosphatidylglycerol synthase (n-C12:0) (EC 2.7.8.5), encoded by WP_001160187.1 or A13K_RS10855. MetaNetX MNXR69692.
- H2O + Phosphatidylglycerophosphate (didodecanoyl, n-C12:0) => Phosphatidylglycerol (didodecanoyl, n-C12:0) + phosphate in the cytosol. phosphatidylglycerol phosphate phosphatase (n-C14:0) (EC 3.1.3.27), encoded by (A13K_RS18510 or WP_000154049.1) or (A13K_RS13945 or WP_001256548.1). MetaNetX MNXR69680.
- CDP-1,2-didodecanoylglycerol + L-serine => CMP + H+ + phosphatidylserine (didodecanoyl, n-C12:0) in the cytosol. Phosphatidylserine syntase (n-C12:0) (EC 2.7.8.8), encoded by A13K_RS07360. MetaNetX MNXR69812.
- H+ + phosphatidylserine (didodecanoyl, n-C12:0) => CO2 + phosphatidylethanolamine (didodecanoyl, n-C12:0) in the cytosol. Phosphatidylserine decarboxylase (n-C12:0) (EC 4.1.1.65), encoded by A13K_RS21380. MetaNetX MNXR84034.
- 1-acyl-sn-glycerol 3-phosphate(2-) + H2O => laurate + Glycerol 3-phosphate + H+ in the cytosol. Lysophospholipase L1 (2-acylglycerophosphotidate, n-C12:0) (EC 3.1.1.5), encoded by A13K_RS01255 or WP_000487668.1. MetaNetX MNXR3269.
- Glycerol 3-phosphate + Myristoyl-ACP (n-C14:0ACP) => 1-tetradecanoyl-sn-glycerol 3-phosphate + acyl carrier protein in the cytosol. glycerol-3-phosphate acyltransferase (C14:0) (EC 2.3.1.15), encoded by (WP_001272796.1 or A13K_RS22085) or (A13K_RS15150 and A13K_RS05035). MetaNetX MNXR69065.
- 1-tetradecanoyl-sn-glycerol 3-phosphate + Myristoyl-ACP (n-C14:0ACP) => acyl carrier protein + 1,2-ditetradecanoyl-sn-glycerol 3-phosphate in the cytosol. 1-tetradecanoyl-sn-glycerol 3-phosphate O-acyltransferase (n-C14:0) (EC 2.3.1.51), encoded by A13K_RS05280 or WP_001443202.1 or WP_000965712.1. MetaNetX MNXR81582.
- 1-tetradecanoyl-sn-glycerol 3-phosphate + H2O => Glycerol 3-phosphate + H+ + tetradecanoate (n-C14:0) in the cytosol. Lysophospholipase L1 (2-acylglycerophosphotidate, n-C14:0) (EC 3.1.1.5), encoded by A13K_RS01255 or WP_000487668.1. MetaNetX MNXR3270.
- Glycerol 3-phosphate + cis-tetradec-7-enoyl-[acyl-carrier protein] (n-C14:1) => 1-tetradec-7-enoyl-sn-glycerol 3-phosphate + acyl carrier protein in the cytosol. glycerol-3-phosphate acyltransferase (C14:1) (EC 2.3.1.15), encoded by (A13K_RS22085 or WP_001272796.1) or (A13K_RS05035 and A13K_RS15150). MetaNetX MNXR69066.
- 1-tetradec-7-enoyl-sn-glycerol 3-phosphate + cis-tetradec-7-enoyl-[acyl-carrier protein] (n-C14:1) => acyl carrier protein + 1,2-ditetradec-7-enoyl-sn-glycerol 3-phosphate in the cytosol. 1-tetradec-7-enoyl-sn-glycerol 3-phosphate O-acyltransferase (n-C14:1) (EC 2.3.1.51), encoded by WP_001443202.1 or WP_000965712.1 or A13K_RS05280. MetaNetX MNXR68313.
- CTP + H+ + 1,2-ditetradec-7-enoyl-sn-glycerol 3-phosphate => CDP-1,2-ditetradec-7-enoylglycerol + Diphosphate in the cytosol. CDP-diacylglycerol synthetase (n-C14:1) (EC 2.7.7.41), encoded by WP_000922441.1 or A13K_RS19445. MetaNetX MNXR68649.
- CDP-1,2-ditetradec-7-enoylglycerol + H2O => CMP + 2 H+ + 1,2-ditetradec-7-enoyl-sn-glycerol 3-phosphate in the cytosol. CDP-Diacylglycerol pyrophostatase (n-C14:1) (EC 3.6.1.26), encoded by A13K_RS00360 or WP_001298413.1. MetaNetX MNXR68490.
- CDP-1,2-ditetradec-7-enoylglycerol + Glycerol 3-phosphate => CMP + H+ + Phosphatidylglycerophosphate (ditetradec-7-enoyl, n-C14:1) in the cytosol. Phosphatidylglycerol synthase (n-C14:1) (EC 2.7.8.5), encoded by WP_001160187.1 or A13K_RS10855. MetaNetX MNXR69694.
- H2O + Phosphatidylglycerophosphate (ditetradec-7-enoyl, n-C14:1) => Phosphatidylglycerol (ditetradec-7-enoyl, n-C14:1) + phosphate in the cytosol. phosphatidylglycerol phosphate phosphatase (n-C14:1) (EC 3.1.3.27), encoded by (WP_000154049.1 or A13K_RS18510) or (WP_001256548.1 or A13K_RS13945). MetaNetX MNXR94244.
- CDP-1,2-ditetradec-7-enoylglycerol + L-serine => CMP + H+ + phosphatidylserine (ditetradec-7-enoyl, n-C14:1) in the cytosol. Phosphatidylserine syntase (n-C14:1) (EC 2.7.8.8), encoded by A13K_RS07360. MetaNetX MNXR69814.
- H+ + phosphatidylserine (ditetradec-7-enoyl, n-C14:1) => CO2 + phosphatidylethanolamine (ditetradec-7-enoyl, n-C14:1) in the cytosol. Phosphatidylserine decarboxylase (n-C14:1) (EC 4.1.1.65), encoded by A13K_RS21380. MetaNetX MNXR94266.
- 1-tetradec-7-enoyl-sn-glycerol 3-phosphate + H2O => Glycerol 3-phosphate + H+ + tetradecenoate (n-C14:1) in the cytosol. Lysophospholipase L1 (2-acylglycerophosphotidate, n-C14:1) (EC 3.1.1.5), encoded by A13K_RS01255 or WP_000487668.1. MetaNetX MNXR69333.
- Glycerol 3-phosphate + Palmitoyl-ACP (n-C16:0ACP) => 1-hexadecanoyl-sn-glycerol 3-phosphate + acyl carrier protein in the cytosol. glycerol-3-phosphate acyltransferase (C16:0) (EC 2.3.1.15), encoded by (WP_001272796.1 or A13K_RS22085) or (A13K_RS05035 and A13K_RS15150). MetaNetX MNXR69067.
- 1-hexadecanoyl-sn-glycerol 3-phosphate + Palmitoyl-CoA (n-C16:0CoA) => CoA + 1,2-dihexadecanoyl-sn-glycerol 3-phosphate in the cytosol. palmitoyl-1-acylglycerol-3-phosphate O-acyltransferase (EC 2.3.1.51), encoded by WP_000965712.1 or WP_001443202.1 or A13K_RS05280. MetaNetX MNXR94332.
- CTP + H+ + 1,2-dihexadecanoyl-sn-glycerol 3-phosphate => CDP-1,2-dihexadecanoylglycerol + Diphosphate in the cytosol. CDP-diacylglycerol synthetase (n-C16:0) (EC 2.7.7.41), encoded by WP_000922441.1 or A13K_RS19445. MetaNetX MNXR82153.
- CDP-1,2-dihexadecanoylglycerol + H2O => CMP + 2 H+ + 1,2-dihexadecanoyl-sn-glycerol 3-phosphate in the cytosol. CDP-Diacylglycerol pyrophostatase (n-C16:0) (EC 3.6.1.26), encoded by A13K_RS00360 or WP_001298413.1. MetaNetX MNXR81885.
- CDP-1,2-dihexadecanoylglycerol + Glycerol 3-phosphate => CMP + H+ + Phosphatidylglycerophosphate (dihexadecanoyl, n-C16:0) in the cytosol. Phosphatidylglycerol synthase (n-C16:0) (EC 2.7.8.5), encoded by A13K_RS10855 or WP_001160187.1. MetaNetX MNXR69695.
- H2O + Phosphatidylglycerophosphate (dihexadecanoyl, n-C16:0) => Phosphatidylglycerol (dihexadecanoyl, n-C16:0) + phosphate in the cytosol. phosphatidylglycerol phosphate phosphatase (n-C16:0) (EC 3.1.3.27), encoded by (WP_000154049.1 or A13K_RS18510) or (A13K_RS13945 or WP_001256548.1). MetaNetX MNXR69683.
- CDP-1,2-dihexadecanoylglycerol + L-serine => CMP + H+ + phosphatidylserine (dihexadecanoyl, n-C16:0) in the cytosol. Phosphatidylserine syntase (n-C16:0) (EC 2.7.8.8), encoded by A13K_RS07360. MetaNetX MNXR69815.
- H+ + phosphatidylserine (dihexadecanoyl, n-C16:0) => CO2 + phosphatidylethanolamine (dihexadecanoyl, n-C16:0) in the cytosol. Phosphatidylserine decarboxylase (n-C16:0) (EC 4.1.1.65), encoded by A13K_RS21380. MetaNetX MNXR69804.
- 1-hexadecanoyl-sn-glycerol 3-phosphate + Palmitoyl-ACP (n-C16:0ACP) => acyl carrier protein + 1,2-dihexadecanoyl-sn-glycerol 3-phosphate in the cytosol. 1-hexadecanoyl-sn-glycerol 3-phosphate O-acyltransferase (n-C16:0) (EC 2.3.1.51), encoded by A13K_RS05280 or WP_001443202.1 or WP_000965712.1. MetaNetX MNXR81583.
- 1-hexadecanoyl-sn-glycerol 3-phosphate + H2O => Glycerol 3-phosphate + H+ + Hexadecanoate (n-C16:0) in the cytosol. Lysophospholipase L1 (2-acylglycerophosphotidate, n-C16:0) (EC 3.1.1.5), encoded by WP_000487668.1 or A13K_RS01255. MetaNetX MNXR69334.
- Glycerol 3-phosphate + cis-hexadec-9-enoyl-[acyl-carrier protein] (n-C16:1) => 1-hexadec-9-enoyl-sn-glycerol 3-phosphate + acyl carrier protein in the cytosol. glycerol-3-phosphate acyltransferase (C16:1) (EC 2.3.1.15), encoded by (WP_001272796.1 or A13K_RS22085) or (A13K_RS15150 and A13K_RS05035). MetaNetX MNXR82925.
- 1-hexadec-9-enoyl-sn-glycerol 3-phosphate + cis-hexadec-9-enoyl-[acyl-carrier protein] (n-C16:1) => acyl carrier protein + 1,2-dihexadec-9-enoyl-sn-glycerol 3-phosphate in the cytosol. 1-hexadec-7-enoyl-sn-glycerol 3-phosphate O-acyltransferase (n-C16:1) (EC 2.3.1.51), encoded by WP_000965712.1 or WP_001443202.1 or A13K_RS05280. MetaNetX MNXR81585.
- CTP + H+ + 1,2-dihexadec-9-enoyl-sn-glycerol 3-phosphate => CDP-1,2-dihexadec-9-enoylglycerol + Diphosphate in the cytosol. CDP-diacylglycerol synthetase (n-C16:1) (EC 2.7.7.41), encoded by WP_000922441.1 or A13K_RS19445. MetaNetX MNXR68652.
- CDP-1,2-dihexadec-9-enoylglycerol + H2O => CMP + 2 H+ + 1,2-dihexadec-9-enoyl-sn-glycerol 3-phosphate in the cytosol. CDP-Diacylglycerol pyrophostatase (n-C16:1) (EC 3.6.1.26), encoded by WP_001298413.1 or A13K_RS00360. MetaNetX MNXR68493.
- CDP-1,2-dihexadec-9-enoylglycerol + Glycerol 3-phosphate => CMP + H+ + Phosphatidylglycerophosphate (dihexadec-9-enoyl, n-C16:1) in the cytosol. Phosphatidylglycerol synthase (n-C16:1) (EC 2.7.8.5), encoded by A13K_RS10855 or WP_001160187.1. MetaNetX MNXR69697.
- H2O + Phosphatidylglycerophosphate (dihexadec-9-enoyl, n-C16:1) => Phosphatidylglycerol (dihexadec-9-enoyl, n-C16:1) + phosphate in the cytosol. phosphatidylglycerol phosphate phosphatase (n-C16:1) (EC 3.1.3.27), encoded by (A13K_RS18510 or WP_000154049.1) or (A13K_RS13945 or WP_001256548.1). MetaNetX MNXR69685.
- CDP-1,2-dihexadec-9-enoylglycerol + L-serine => CMP + H+ + phosphatidylserine (dihexadec-9-enoyl, n-C16:1) in the cytosol. Phosphatidylserine syntase (n-C16:1) (EC 2.7.8.8), encoded by A13K_RS07360. MetaNetX MNXR69816.
- H+ + phosphatidylserine (dihexadec-9-enoyl, n-C16:1) => CO2 + phosphatidylethanolamine (dihexadec-9enoyl, n-C16:1) in the cytosol. Phosphatidylserine decarboxylase (n-C16:1) (EC 4.1.1.65), encoded by A13K_RS21380. MetaNetX MNXR84036.
- 1-hexadec-9-enoyl-sn-glycerol 3-phosphate + H2O => Glycerol 3-phosphate + H+ + Hexadecenoate (n-C16:1) in the cytosol. Lysophospholipase L1 (2-acylglycerophosphotidate, n-C16:1) (EC 3.1.1.5), encoded by A13K_RS01255 or WP_000487668.1. MetaNetX MNXR80380.
- Glycerol 3-phosphate + Octadecanoyl-ACP (n-C18:0ACP) => 1-octadecanoyl-sn-glycerol 3-phosphate + acyl carrier protein in the cytosol. glycerol-3-phosphate acyltransferase (C18:0) (EC 2.3.1.15), encoded by (WP_001272796.1 or A13K_RS22085) or (A13K_RS15150 and A13K_RS05035). MetaNetX MNXR82926.
- 1-octadecanoyl-sn-glycerol 3-phosphate + Stearoyl-CoA (n-C18:0CoA) => CoA + 1,2-dioctadecanoyl-sn-glycerol 3-phosphate in the cytosol. stearoyl-1-acylglycerol-3-phosphate O-acyltransferase (EC 2.3.1.51), encoded by A13K_RS05280 or WP_000965712.1 or WP_001443202.1. MetaNetX MNXR94334.
- CTP + H+ + 1,2-dioctadecanoyl-sn-glycerol 3-phosphate => CDP-1,2-dioctadecanoylglycerol + Diphosphate in the cytosol. CDP-diacylglycerol synthetase (n-C18:0) (EC 2.7.7.41), encoded by A13K_RS19445 or WP_000922441.1. MetaNetX MNXR82154.
- CDP-1,2-dioctadecanoylglycerol + H2O => CMP + 2 H+ + 1,2-dioctadecanoyl-sn-glycerol 3-phosphate in the cytosol. CDP-Diacylglycerol pyrophostatase (n-C18:0) (EC 3.6.1.26), encoded by A13K_RS00360 or WP_001298413.1. MetaNetX MNXR81886.
- CDP-1,2-dioctadecanoylglycerol + Glycerol 3-phosphate => CMP + H+ + Phosphatidylglycerophosphate (dioctadecanoyl, n-C18:0) in the cytosol. Phosphatidylglycerol synthase (n-C18:0) (EC 2.7.8.5), encoded by A13K_RS10855 or WP_001160187.1. MetaNetX MNXR69698.
- H2O + Phosphatidylglycerophosphate (dioctadecanoyl, n-C18:0) => Phosphatidylglycerol (dioctadecanoyl, n-C18:0) + phosphate in the cytosol. phosphatidylglycerol phosphate phosphatase (n-C18:0) (EC 3.1.3.27), encoded by (WP_000154049.1 or A13K_RS18510) or (WP_001256548.1 or A13K_RS13945). MetaNetX MNXR69686.
- CDP-1,2-dioctadecanoylglycerol + L-serine => CMP + H+ + phosphatidylserine (dioctadecanoyl, n-C18:0) in the cytosol. Phosphatidylserine syntase (n-C18:0) (EC 2.7.8.8), encoded by A13K_RS07360. MetaNetX MNXR69817.
- H+ + phosphatidylserine (dioctadecanoyl, n-C18:0) => CO2 + phosphatidylethanolamine (dioctadecanoyl, n-C18:0) in the cytosol. Phosphatidylserine decarboxylase (n-C18:0) (EC 4.1.1.65), encoded by A13K_RS21380. MetaNetX MNXR69806.
- 1-octadecanoyl-sn-glycerol 3-phosphate + Octadecanoyl-ACP (n-C18:0ACP) => acyl carrier protein + 1,2-dioctadecanoyl-sn-glycerol 3-phosphate in the cytosol. 1-octadecanoyl-sn-glycerol 3-phosphate O-acyltransferase (n-C18:0) (EC 2.3.1.51), encoded by WP_000965712.1 or WP_001443202.1 or A13K_RS05280. MetaNetX MNXR81586.
- 1-octadecanoyl-sn-glycerol 3-phosphate + H2O => Glycerol 3-phosphate + H+ + octadecanoate (n-C18:0) in the cytosol. Lysophospholipase L1 (2-acylglycerophosphotidate, n-C18:0) (EC 3.1.1.5), encoded by WP_000487668.1 or A13K_RS01255. MetaNetX MNXR69336.
- Glycerol 3-phosphate + cis-octadec-11-enoyl-[acyl-carrier protein] (n-C18:1) => 1-octadec-11-enoyl-sn-glycerol 3-phosphate + acyl carrier protein in the cytosol. glycerol-3-phosphate acyltransferase (C18:1) (EC 2.3.1.15), encoded by (WP_001272796.1 or A13K_RS22085) or (A13K_RS15150 and A13K_RS05035). MetaNetX MNXR82928.
- 1-octadec-11-enoyl-sn-glycerol 3-phosphate + cis-octadec-11-enoyl-[acyl-carrier protein] (n-C18:1) => acyl carrier protein + 1,2-dioctadec-11-enoyl-sn-glycerol 3-phosphate in the cytosol. 1-octadec-7-enoyl-sn-glycerol 3-phosphate O-acyltransferase (n-C18:1) (EC 2.3.1.51), encoded by A13K_RS05280 or WP_001443202.1 or WP_000965712.1. MetaNetX MNXR81588.
- CTP + H+ + 1,2-dioctadec-11-enoyl-sn-glycerol 3-phosphate => CDP-1,2-dioctadec-11-enoylglycerol + Diphosphate in the cytosol. CDP-diacylglycerol synthetase (n-C18:1) (EC 2.7.7.41), encoded by WP_000922441.1 or A13K_RS19445. MetaNetX MNXR68654.
- CDP-1,2-dioctadec-11-enoylglycerol + H2O => CMP + 2 H+ + 1,2-dioctadec-11-enoyl-sn-glycerol 3-phosphate in the cytosol. CDP-Diacylglycerol pyrophostatase (n-C18:1) (EC 3.6.1.26), encoded by WP_001298413.1 or A13K_RS00360. MetaNetX MNXR68495.
- CDP-1,2-dioctadec-11-enoylglycerol + Glycerol 3-phosphate => CMP + H+ + Phosphatidylglycerophosphate (dioctadec-11-enoyl, n-C18:1) in the cytosol. Phosphatidylglycerol synthase (n-C18:1) (EC 2.7.8.5), encoded by WP_001160187.1 or A13K_RS10855. MetaNetX MNXR69699.
- H2O + Phosphatidylglycerophosphate (dioctadec-11-enoyl, n-C18:1) => Phosphatidylglycerol (dioctadec-11-enoyl, n-C18:1) + phosphate in the cytosol. phosphatidylglycerol phosphate phosphatase (n-C18:1) (EC 3.1.3.27), encoded by (WP_000154049.1 or A13K_RS18510) or (WP_001256548.1 or A13K_RS13945). MetaNetX MNXR69687.
- CDP-1,2-dioctadec-11-enoylglycerol + L-serine => CMP + H+ + phosphatidylserine (dioctadec-11-enoyl, n-C18:1) in the cytosol. Phosphatidylserine syntase (n-C18:1) (EC 2.7.8.8), encoded by A13K_RS07360. MetaNetX MNXR69818.
- H+ + phosphatidylserine (dioctadec-11-enoyl, n-C18:1) => CO2 + phosphatidylethanolamine (dioctadec-11-enoyl, n-C18:1) in the cytosol. Phosphatidylserine decarboxylase (n-C18:1) (EC 4.1.1.65), encoded by A13K_RS21380. MetaNetX MNXR69807.
- 1-octadec-11-enoyl-sn-glycerol 3-phosphate + H2O => Glycerol 3-phosphate + H+ + octadecenoate (n-C18:1) in the cytosol. Lysophospholipase L1 (2-acylglycerophosphotidate, n-C18:1) (EC 3.1.1.5), encoded by WP_000487668.1 or A13K_RS01255. MetaNetX MNXR69337.
- fa4coa,Anteiso-C15:0 CoA Anteisopentadecanoyl-CoA + Glycerol 3-phosphate + H+ => 1-anteisopentadecanoyl-sn-glycerol 3-phosphate (12-methyl-tetradecanoyl, anteiso-C15) + CoA in the cytosol. anteisopentadecanoyl-glycerol-3-phosphate O-acyltransferase (EC 2.3.1.15), encoded by (WP_001272796.1 or A13K_RS22085) or (A13K_RS05035 and A13K_RS15150). MetaNetX MNXR28666.
- 1-anteisopentadecanoyl-sn-glycerol 3-phosphate (12-methyl-tetradecanoyl, anteiso-C15) + fa4coa,Anteiso-C15:0 CoA Anteisopentadecanoyl-CoA => CoA + H+ + 1,2-dianteisopentadecanoyl-sn-glycerol 3-phosphate (12-methyl-tetradecanoyl, anteiso-C15) in the cytosol. anteisopentadecanoyl-1-acylglycerol-3-phosphate O-acyltransferase (EC 2.3.1.51), encoded by WP_000965712.1 or WP_001443202.1 or A13K_RS05280. MetaNetX MNXR28675.
- CTP + H+ + 1,2-dianteisopentadecanoyl-sn-glycerol 3-phosphate (12-methyl-tetradecanoyl, anteiso-C15) => CDP-1,2-dianteisopentadecanoylglycerol (12-methyl-tetradecanoyl, anteiso-C15) + Diphosphate in the cytosol. anteisopentadecanoyl-phosphatidate cytidylyltransferase (EC 2.7.7.41), encoded by WP_000922441.1 or A13K_RS19445. MetaNetX MNXR80505.
- CDP-1,2-dianteisopentadecanoylglycerol (12-methyl-tetradecanoyl, anteiso-C15) + Glycerol 3-phosphate => CMP + H+ + Phosphatidylglycerophosphate (12-methyl-tetradecanoyl, anteiso-C15) in the cytosol. anteisopentadecanoyl-CDPdiacylglycerolsn-glycerol-3-phosphate 3-phosphatidyltransferase (EC 2.7.8.5), encoded by WP_001160187.1 or A13K_RS10855. MetaNetX MNXR28720.
- H2O + Phosphatidylglycerophosphate (12-methyl-tetradecanoyl, anteiso-C15) => Phosphatidylglycerol (12-methyl-tetradecanoyl, anteiso-C15) + phosphate in the cytosol. anteisopentadecanoyl-Phosphatidylglycerophosphate phosphohydrolase (EC 3.1.3.27), encoded by (A13K_RS18510 or WP_000154049.1) or (A13K_RS13945 or WP_001256548.1). MetaNetX MNXR28726.
- CDP-1,2-dianteisopentadecanoylglycerol (12-methyl-tetradecanoyl, anteiso-C15) + L-serine => CMP + H+ + Phosphatidylserine (12-methyl-tetradecanoyl, anteiso-C15) in the cytosol. anteisopentadecanoyl-CDPdiacylglycerol-serine O-phosphatidyltransferase (EC 2.7.8.8), encoded by A13K_RS07360. MetaNetX MNXR28687.
- H+ + Phosphatidylserine (12-methyl-tetradecanoyl, anteiso-C15) => CO2 + Phosphatidylethanolamine (12-methyl-tetradecanoyl, anteiso-C15) in the cytosol. anteisopentadecanoyl-phosphatidylserine decarboxylase (EC 4.1.1.65), encoded by A13K_RS21380. MetaNetX MNXR28693.
- fa12coa,Anteiso-C17:0 CoA Anteisoheptadecanoyl-CoA + Glycerol 3-phosphate => 1-anteisoheptadecanoyl-sn-glycerol 3-phosphate (14-methyl-hexadecanoyl, anteiso-C17) + CoA in the cytosol. anteisoheptadecanoyl-glycerol-3-phosphate O-acyltransferase (EC 2.3.1.15), encoded by (WP_001272796.1 or A13K_RS22085) or (A13K_RS15150 and A13K_RS05035). MetaNetX MNXR28663.
- 1-anteisoheptadecanoyl-sn-glycerol 3-phosphate (14-methyl-hexadecanoyl, anteiso-C17) + fa12coa,Anteiso-C17:0 CoA Anteisoheptadecanoyl-CoA => CoA + 1,2-dianteisoheptadecanoyl-sn-glycerol 3-phosphate (14-methyl-hexadecanoyl, anteiso-C17) in the cytosol. anteisoheptadecanoyl-1-acylglycerol-3-phosphate O-acyltransferase (EC 2.3.1.51), encoded by WP_001443202.1 or WP_000965712.1 or A13K_RS05280. MetaNetX MNXR28671.
- CTP + H+ + 1,2-dianteisoheptadecanoyl-sn-glycerol 3-phosphate (14-methyl-hexadecanoyl, anteiso-C17) => CDP-1,2-dianteisoheptadecanoylglycerol (14-methyl-hexadecanoyl, anteiso-C17) + Diphosphate in the cytosol. anteisoheptadecanoyl-phosphatidate cytidylyltransferase (EC 2.7.7.41), encoded by A13K_RS19445 or WP_000922441.1. MetaNetX MNXR80502.
- CDP-1,2-dianteisoheptadecanoylglycerol (14-methyl-hexadecanoyl, anteiso-C17) + Glycerol 3-phosphate => CMP + H+ + Phosphatidylglycerophosphate (14-methyl-hexadecanoyl, anteiso-C17) in the cytosol. anteisoheptadecanoyl-CDPdiacylglycerolsn-glycerol-3-phosphate 3-phosphatidyltransferase (EC 2.7.8.5), encoded by A13K_RS10855 or WP_001160187.1. MetaNetX MNXR28717.
- H2O + Phosphatidylglycerophosphate (14-methyl-hexadecanoyl, anteiso-C17) => Phosphatidylglycerol (14-methyl-hexadecanoyl, anteiso-C17) + phosphate in the cytosol. anteisoheptadecanoyl-Phosphatidylglycerophosphate phosphohydrolase (EC 3.1.3.27), encoded by (A13K_RS18510 or WP_000154049.1) or (WP_001256548.1 or A13K_RS13945). MetaNetX MNXR28723.
- CDP-1,2-dianteisoheptadecanoylglycerol (14-methyl-hexadecanoyl, anteiso-C17) + L-serine => CMP + H+ + Phosphatidylserine (14-methyl-hexadecanoyl, anteiso-C17) in the cytosol. anteisoheptadecanoyl-CDPdiacylglycerol-serine O-phosphatidyltransferase (EC 2.7.8.8), encoded by A13K_RS07360. MetaNetX MNXR28684.